FUM transport in Acinetobacter baumannii strain 1455315.5
Subsystem of iCN718 strain model 1455315.5, a genome-scale metabolic model of Acinetobacter baumannii strain 1455315.5. It holds 3 reactions and 3 genes.

1. Fumarate reversible transport via symport (FUMt2r)
   Fumarate [extracellular space] + H+ [extracellular space] => Fumarate [cytosol] + H+ [cytosol]
   Genes: ABAYE2858

2. Fumarate transport via proton symport (2 H) (FUMt2_2)
   Fumarate [extracellular space] + 2 H+ [extracellular space] => Fumarate [cytosol] + 2 H+ [cytosol]
   Genes: ABAYE1360 or ABAYE1202

3. Succinate:fumarate antiporter (SUCFUMt)
   Fumarate [extracellular space] + Succinate [cytosol] => Fumarate [cytosol] + Succinate [extracellular space]

Genes: ABAYE2858, ABAYE1360, ABAYE1202